Fructose and mannose metabolism in Homo sapiens
Subsystem of Generic genome-scale metabolic model of Homo sapiens (WalhoutLab/eFPA), a genome-scale metabolic model of Homo sapiens. It holds 23 reactions and 37 genes.

1. HMR_0454, EC 2.7.1.28
   ATP + glyceraldehyde => ADP + GAP + H+  (cytosol)
   Evidence: PMID 12125098

2. HMR_4315, EC 1.1.1.14
   D-glucitol + NAD+ <=> fructose + H+ + NADH  (cytosol)
   Genes: SORD

3. HMR_4310, EC 2.7.1.3
   ATP + fructose => ADP + fructose-1-phosphate + H+  (cytosol)
   Genes: KHK
   Evidence: PMID 2996495, 7833921

4. HMR_4318, EC 2.7.1.-
   ATP + fructose => ADP + fructose-3-phosphate + H+  (cytosol)
   Genes: FAM20B or FN3KRP or NOL9 or FN3K or FGGY

5. HMR_4319, EC 2.7.1.1
   ATP + fructose => ADP + fructose-6-phosphate + H+  (cytosol)
   Genes: HKDC1 or HK1 or HK2 or HK3
   Evidence: PMID 16906315, 7061426, 7150652, 8717435

6. HMR_4297, EC 2.7.1.105
   ATP + fructose-6-phosphate => ADP + fructose-2,6-bisphosphate + H+  (cytosol)
   Genes: PFKFB4 or PFKFB2 or PFKFB1 or PFKFB3
   Evidence: PMID 7506254, 7688733

7. HMR_4706, EC 3.1.3.46, 3.1.3.11
   fructose-2,6-bisphosphate + H2O => fructose-6-phosphate + Pi  (cytosol)
   Genes: TIGAR or DLX4 or PFKFB4 or PFKFB2 or PFKFB1 or PFKFB3
   Evidence: PMID 11245921, 12379646, 15170386, 15581487, 16316985, 2837207

8. HMR_4383, EC 5.3.1.8
   fructose-6-phosphate <=> mannose-6-phosphate  (cytosol)
   Genes: MPI
   Evidence: PMID 10571009, 12231825, 15033941, 2085314, 7702210, 8381960

9. HMR_4385, EC 5.4.2.8
   mannose-6-phosphate => mannose-1-phosphate  (cytosol)
   Genes: POLR3H or PMM1 or ENSG00000140650
   Evidence: PMID 10593562, 12889654, 15361947

10. HMR_4320, EC 2.7.1.-
   ATP + mannose-1-phosphate => ADP + D-mannose-1,6-bisphosphate + H+  (cytosol)
   Genes: FAM20B or FN3KRP or NOL9 or FN3K or FGGY
   Evidence: PMID 10085245

11. HMR_4386, EC 2.7.7.22, 2.7.7.13
   GDP + H+ + mannose-1-phosphate => GDP-mannose + Pi  (cytosol)
   Genes: GMPPA or RNF123 or GMPPB or AMIGO3
   Evidence: PMID 13876695

12. HMR_4399, EC 4.2.1.47
   GDP-mannose => GDP-4-dehydro-6-deoxy-D-mannose + H2O  (cytosol)
   Genes: GMDS
   Evidence: PMID 9893952

13. HMR_4400, EC 1.1.1.271
   GDP-4-dehydro-6-deoxy-D-mannose + H+ + NADH => GDP-L-fucose + NAD+  (cytosol)
   Genes: GFUS
   Evidence: PMID 10410995, 2428310, 9603974

14. HMR_4401, EC 2.7.7.30
   GDP-L-fucose + PPi <=> GTP + H+ + L-fucose-1-phosphate  (cytosol)
   Genes: TNNI3K or FPGT or FPGT-TNNI3K
   Evidence: PMID 5646162, 6251080

15. HMR_4402, EC 2.7.1.52
   6-deoxy-L-galactose + ATP <=> ADP + H+ + L-fucose-1-phosphate  (cytosol)
   Genes: FCSK
   Evidence: PMID 12056818, 12413479

16. HMR_8768, EC 1.1.1.271
   GDP-4-dehydro-6-deoxy-D-mannose + H+ + NADPH => GDP-L-fucose + NADP+  (cytosol)
   Genes: GFUS

17. HMR_4387, EC 2.7.7.13
   GTP + H+ + mannose-1-phosphate => GDP-mannose + PPi  (cytosol)
   Genes: GMPPA or GMPPB or AMIGO3
   Evidence: PMID 10025667, 8549746, 9451026

18. HMR_4316, EC 1.1.1.21
   D-glucitol + NADP+ <=> glucose + H+ + NADPH  (cytosol)
   Genes: AKR1B1 or AKR1B10

19. Aldehyde Reductase (RE1342C), EC 1.1.1.21
   D-glucitol + NAD+ <=> glucose + H+ + NADH  (cytosol)
   Evidence: PMID 9537432

20. HMR_4317, EC 2.7.1.-
   ATP + D-glucitol => ADP + H+ + sorbitol-3-phosphate  (cytosol)
   Genes: FAM20B or FN3KRP or NOL9 or FN3K or FGGY
   Evidence: PMID 2211634

21. HMR_4356, EC 4.1.2.13
   DHAP + glyceraldehyde => fructose-1-phosphate  (cytosol)
   Genes: ALDOC or ALDOB or ALDOA or LOC112694756
   Evidence: PMID 5114731, 5655259, 6054986

22. HMR_4403, EC 5.3.1.25
   6-deoxy-L-galactose => L-fuculose  (cytosol)
   Evidence: PMID 457669, 5050937

23. HMR_4490, EC 2.7.1.1
   ATP + mannose => ADP + H+ + mannose-6-phosphate  (cytosol)
   Genes: HKDC1 or HK1 or HK2 or HK3
   Evidence: PMID 16906315, 7061426, 7150652, 8717435